One subsystem of Lactobacillus sp. UBA5815 (Tjmoutinho/Lactobacillus), a genome-scale metabolic model of Lactobacillus sp. UBA5815: 3 reactions and 4 genes.
The model file names no subsystems; reactions are grouped by the subsystem or pathway that their identifiers have in BiGG, VMH, KEGG or MetaCyc, so a group may be only a fragment of its pathway.

reaction | equation | compartment | EC | gene rule | PMID
Sedoheptulose 1,7-bisphosphate D-glyceraldehyde-3-phosphate-lyase | Sedoheptulose 1,7-bisphosphate <=> Glycerone-phosphate + D-Erythrose4-phosphate | cytosol | 4.1.2.-, 4.1.2.13 | 1946731_._3_._peg_._433 | -
D-Fructose 6-phosphate:D-glyceraldehyde-3-phosphate glycolaldehyde transferase | D-fructose-6-phosphate + Glyceraldehyde3-phosphate <=> D-Xylulose5-phosphate + D-Erythrose4-phosphate | cytosol | 2.2.1.1 | 1946731_._3_._peg_._622 or 1946731_._3_._peg_._621 | -
D-fructose-6-phosphate D-erythrose-4-phosphate-lyase (adding phosphate; acetyl-phosphate-forming) | Phosphate + D-fructose-6-phosphate => H2O + Acetylphosphate + D-Erythrose4-phosphate | cytosol | 4.1.2.22 | 1946731_._3_._peg_._382 | -

Genes: 1946731_._3_._peg_._433, 1946731_._3_._peg_._382, 1946731_._3_._peg_._622, 1946731_._3_._peg_._621

Subsystem: Carbon fixation in photosynthetic organisms